Drug metabolism - cytochrome P450 in Campylobacter jejuni subsp. jejuni 00-2425
Subsystem of 1357994.3 (emmamglass/Bacterial_Pathogens_GENRE_Database), a genome-scale metabolic model of Campylobacter jejuni subsp. jejuni 00-2425. It holds 3 reactions and 1 gene.
The model file names no subsystems; reactions are grouped by the subsystem or pathway that their identifiers have in BiGG, VMH, KEGG or MetaCyc, so a group may be only a fragment of its pathway.
Gene identifiers with a prefix, such as xyl:ET495_11770, appear to be sequence matches in KEGG and can belong to other species.

reaction | equation | compartment | EC | gene rule | PMID
2-phenyl-1,3-propanediol monocarbamate:NAD+ oxidoreductase | 2-Phenyl-1,3-propanediol monocarbamate + NAD <=> 3-Carbamoyl-2-phenylpropionaldehyde + NADH + H+ | cytosol | 1.1.1.1 | xyl:ET495_11770 | -
4-hydroxy-5-phenyltetrahydro-1,3-oxazin-2-one:NAD+ oxidoreductase | 4-Hydroxy-5-phenyltetrahydro-1,3-oxazin-2-one + NAD => 5-Phenyl-1,3-oxazinane-2,4-dione + NADH + H+ | cytosol | 1.1.1.1 | xyl:ET495_11770 | -
alcophosphamide:NAD+ oxidoreductase | Aldophosphamide + NADH + H+ <=> Alcophosphamide + NAD | cytosol | 1.1.1.1 | xyl:ET495_11770 | -